Viral life cycle - HIV-1 - Saccharolobus islandicus M.16.27
KEGG pathway sim03250
Organism: Saccharolobus islandicus M.16.27 (Prokaryotes > Archaea > Thermoproteota > Saccharolobus)
Derived from the reference map by orthology, which does not show that the pathway is active here.
Class: Genetic Information Processing > Information processing in viruses

## Genes
  M1627_1805: DNA-directed RNA polymerase subunit E, RpoE2 [K15171]
  M1627_1878: NusG antitermination factor [K15172]
  M1627_1362: AAA ATPase central domain protein [K12196]
